One subsystem of Path2Models BMID000000141417, a genome-scale metabolic model of Chlorobium chlorochromatii (strain CaD3): 23 reactions and 43 genes.
The model assigns no subsystems; reactions are grouped by the KEGG pathway of their KEGG reaction, so a group may be only a fragment of its pathway. Arrows are two-way because the pipeline did not curate directions.

reaction | equation | compartment | EC | gene rule | PMID
Succinate:CoA ligase (ADP-forming) | ADP + phosphate + succinyl-CoA(5-) <=> CoA + succinate(2-) + ATP | intracellular | 6.2.1.4, 6.2.1.5 | Cag_0338 or Cag_0466 | -
Succinate:(acceptor) oxidoreductase | H(+) + succinate(2-) + FAD <=> H(+) + FADH2 + fumarate(2-) | intracellular | 1.3.5.1, 1.3.99.1 | Cag_0127 or Cag_0128 or Cag_0129 or Cag_1933 or Cag_1934 or Cag_1935 | -
(S)-malate hydro-lyase (fumarate-forming) | H2O + fumarate(2-) <=> (S)-malate | intracellular | 4.2.1.2 | Cag_0860 or MetaCyc_GHBW_870_MONOMER | -
(S)-malate:NAD+ oxidoreductase | H(+) + NADH(2-) + oxaloacetate <=> NAD(+) + (S)-malate | intracellular | 1.1.1.299, 1.1.1.37, 1.1.1.38 | Cag_0862 or MetaCyc_GHBW_872_MONOMER | -
succinyl-CoA:malate CoA-transferase | succinyl-CoA(5-) + (S)-malate <=> (S)-malyl-CoA + succinate(2-) | intracellular | 2.8.3.- | Cag_0338 or Cag_0466 | -
5-methyltetrahydrofolate:NAD+ oxidoreductase | H(+) + NADH(2-) + (6R)-5,10-methylenetetrahydrofolate <=> 5-methyltetrahydrofolate(2-) + NAD(+) | intracellular | 1.5.1.20 | Cag_1108 or MetaCyc_GHBW_1115_MONOMER | -
isocitrate hydro-lyase (cis-aconitate-forming) | H2O + cis-aconitate(3-) <=> isocitrate(3-) | intracellular | 4.2.1.3 | Cag_1286 | -
Isocitrate:NADP+ oxidoreductase (decarboxylating) | CO(2) + 2-oxoglutarate + NADPH <=> NADP(+) + isocitrate(3-) | intracellular | 1.1.1.42 | Cag_1410 | -
5,10-methylenetetrahydrofolate:NADP+ oxidoreductase | (6R)-5,10-methylenetetrahydrofolate + NADP(+) <=> (6R)-5,10-methenyltetrahydrofolate + NADPH | intracellular | 1.5.1.5 | Cag_0779 or MetaCyc_GHBW_789_MONOMER | -
5,10-Methenyltetrahydrofolate 5-hydrolase (decyclizing) | H2O + (6R)-5,10-methenyltetrahydrofolate <=> H(+) + 10-formyltetrahydrofolate(2-) | intracellular | 3.5.4.9, 6.3.4.3 | Cag_0779 or MetaCyc_GHBW_789_MONOMER | -
Formate:tetrahydrofolate ligase (ADP-forming) | ATP + formate + (6S)-5,6,7,8-tetrahydrofolate <=> 10-formyltetrahydrofolate(2-) + ADP + phosphate | intracellular | 3.5.4.9, 6.3.4.3 | Cag_0258 or Cag_0504 or MetaCyc_GHBW_789_MONOMER | -
formate:NADP+ oxidoreductase | formate + NADP(+) <=> CO(2) + NADPH | intracellular | 1.2.1.2, 1.2.1.43 | Cag_0954 | -
2-oxoglutarate:ferredoxin oxidoreductase (decarboxylating) | 2 H(+) + CO(2) + 2 reduced ferredoxin + succinyl-CoA(5-) <=> CoA + 2 oxidized ferredoxin + 2-oxoglutarate | intracellular | 1.2.7.3 | Cag_0365 or Cag_0366 or Cag_1276 | -
pyruvate:ferredoxin 2-oxidoreductase (CoA-acetylating) | H(+) + CO(2) + reduced ferredoxin + acetyl-CoA(4-) <=> CoA + oxidized ferredoxin + pyruvate | intracellular | 1.2.7.-, 1.2.7.1 | Cag_1730 or Cag_1276 | -
Pyruvate:carbon-dioxide ligase (ADP-forming) | pyruvate + ATP + bicarbonate <=> H(+) + oxaloacetate + ADP + phosphate | intracellular | 6.4.1.1 | Cag_0859 | -
acetyl-CoA:oxaloacetate C-acetyltransferase [(pro-S)-carboxymethyl-forming, ADP-phosphorylating] | CoA + citrate + ATP <=> acetyl-CoA(4-) + oxaloacetate + ADP + phosphate | intracellular | 2.3.3.8, 4.1.3.6 | Cag_0796 or Cag_0797 or Cag_0317 or MetaCyc_GHBW_807_MONOMER | -
Acetate:CoA ligase (AMP-forming) | diphosphate(3-) + AMP + acetyl-CoA(4-) <=> CoA + acetate + ATP | intracellular | 6.2.1.1 | Cag_1685 or MetaCyc_GHBW_1134_MONOMER or MetaCyc_GHBW_1701_MONOMER | -
Acetyl-CoA:carbon-dioxide ligase (ADP-forming) | H(+) + malonyl-CoA(5-) + ADP + phosphate <=> acetyl-CoA(4-) + ATP + bicarbonate | intracellular | 6.4.1.2 | Cag_0289 or Cag_0359 or Cag_0360 or Cag_0363 | -
phosphate:oxaloacetate carboxy-lyase (adding phosphate;phosphoenolpyruvate-forming) | H(+) + oxaloacetate + phosphate <=> CO(2) + H2O + phosphoenolpyruvate | intracellular | 4.1.1.31 | Cag_2012 | -
ATP:pyruvate,phosphate phosphotransferase | pyruvate + ATP + phosphate <=> H(+) + diphosphate(3-) + AMP + phosphoenolpyruvate | intracellular | 2.7.9.1 | Cag_0155 or MetaCyc_GHBW_162_MONOMER | -
ATP:pyruvate,water phosphotransferase | H2O + pyruvate + ATP <=> 2 H(+) + AMP + phosphoenolpyruvate + phosphate | intracellular | 2.7.9.2 | - | -
citrate hydro-lyase (cis-aconitate-forming) | H2O + cis-aconitate(3-) <=> citrate | intracellular | 4.2.1.3, 4.2.1.4 | Cag_1286 or MetaCyc_GHBW_1301_MONOMER | -
(R)-Methylmalonyl-CoA CoA-carbonylmutase | succinyl-CoA(5-) <=> (R)-methylmalonyl-CoA(5-) | intracellular | 5.4.99.2 | Cag_1222 or Cag_1223 | -

Subsystem: Carbon fixation pathways in prokaryotes